A KEGG organism pathway
Organism: Borrelia afzelii (FLI) (Prokaryotes > Bacteria > Spirochaetota > Borreliella)
Derived from the reference map by orthology, which does not show that the pathway is active here.

Reaction sequence 1
1) Glycerone phosphate <=> D-Glyceraldehyde 3-phosphate. D-Glyceraldehyde 3-phosphate <=> Glycerone phosphate (R01015, EC 5.3.1.1). Catalysed by triosephosphate isomerase (TIM): BAPKO_0055.
2) D-Glyceraldehyde 3-phosphate <=> 3-Phospho-D-glyceroyl phosphate. D-Glyceraldehyde 3-phosphate + Orthophosphate + NAD+ <=> 3-Phospho-D-glyceroyl phosphate + NADH + H+ (R01061, EC 1.2.1.12). Catalysed by glyceraldehyde 3-phosphate dehydrogenase (phosphorylating): gap (BAPKO_0057).
3) 3-Phospho-D-glyceroyl phosphate <=> 3-Phospho-D-glycerate. ATP + 3-Phospho-D-glycerate <=> ADP + 3-Phospho-D-glyceroyl phosphate (R01512, EC 2.7.2.3). Catalysed by phosphoglycerate kinase: pgk (BAPKO_0056).
4) 3-Phospho-D-glycerate <=> 2-Phospho-D-glycerate. 2-Phospho-D-glycerate <=> 3-Phospho-D-glycerate (R01518, EC 5.4.2.11). Catalysed by 2,3-bisphosphoglycerate-dependent phosphoglycerate mutase: gpmA (BAPKO_0702).
5) 2-Phospho-D-glycerate <=> Phosphoenolpyruvate. 2-Phospho-D-glycerate <=> Phosphoenolpyruvate + H2O (R00658, EC 4.2.1.11). Catalysed by enolase 1/2/3: eno (BAPKO_0346).
6) Phosphoenolpyruvate => Pyruvate. ATP + Pyruvate <=> ADP + Phosphoenolpyruvate (R00200, EC 2.7.1.40). Catalysed by pyruvate kinase: pyk (BAPKO_0357).

Reaction sequence 2 (genes listed for only part of it)
1) L-Methionine => S-Adenosyl-L-methionine. Orthophosphate + Diphosphate + S-Adenosyl-L-methionine <=> ATP + L-Methionine + H2O (R00177, EC 2.5.1.6). Catalysed by S-adenosylmethionine synthetase: metK (BAPKO_0385).
2) S-Adenosyl-L-methionine => S-Adenosyl-L-homocysteine. Reaction R10404. No gene is listed for this step.
3) S-Adenosyl-L-homocysteine => S-Ribosyl-L-homocysteine. S-Adenosyl-L-homocysteine + H2O <=> S-Ribosyl-L-homocysteine + Adenine (R00194, EC 3.2.2.9). Catalysed by adenosylhomocysteine nucleosidase: pfs-1 (BAPKO_0384), pfs-2 (BAPKO_0619), BAPKO_3003, BAPKO_3026.
4) S-Ribosyl-L-homocysteine => L-Homocysteine. S-Ribosyl-L-homocysteine <=> (S)-4,5-Dihydroxypentane-2,3-dione + L-Homocysteine (R01291, EC 4.4.1.21). Catalysed by S-ribosylhomocysteine lyase: BAPKO_0386.
5) L-Homocysteine => L-Cystathionine. Reaction R10305. No gene is listed for this step.
6) L-Cystathionine => L-Cysteine. Reaction R01001. No gene is listed for this step.

Reaction sequence 3 (genes listed for only part of it)
1) D-Ribulose 5-phosphate + Formaldehyde <=> D-arabino-Hex-3-ulose 6-phosphate. Reaction R05338. No gene is listed for this step.
2) D-arabino-Hex-3-ulose 6-phosphate <=> D-Fructose 6-phosphate. Reaction R05339. No gene is listed for this step.
3) D-Fructose 6-phosphate <=> D-Fructose 1,6-bisphosphate. ATP + D-Fructose 6-phosphate <=> ADP + D-Fructose 1,6-bisphosphate (R00756, EC 2.7.1.11). Catalysed by 6-phosphofructokinase 1: pfk (BAPKO_0771).
4) D-Fructose 1,6-bisphosphate <=> D-Glyceraldehyde 3-phosphate. D-Fructose 1,6-bisphosphate <=> Glycerone phosphate + D-Glyceraldehyde 3-phosphate (R01068, EC 4.1.2.13). Catalysed by fructose-bisphosphate aldolase, class II: fba (BAPKO_0467).

Further reactions
Carbamoyl phosphate + L-Ornithine => L-Citrulline. Carbamoyl phosphate + L-Ornithine <=> Orthophosphate + L-Citrulline (R01398, EC 2.1.3.3). Catalysed by ornithine carbamoyltransferase: arcB (BAPKO_0897).
D-Ribulose 5-phosphate <=> D-Ribose 5-phosphate. D-Ribose 5-phosphate <=> D-Ribulose 5-phosphate (R01056, EC 5.3.1.6). Catalysed by ribose 5-phosphate isomerase A: rpi (BAPKO_0701).
D-Ribose 5-phosphate => 5-Phospho-alpha-D-ribose 1-diphosphate. ATP + D-Ribose 5-phosphate <=> AMP + 5-Phospho-alpha-D-ribose 1-diphosphate (R01049, EC 2.7.6.1). Catalysed by ribose-phosphate pyrophosphokinase: prs (BAPKO_0573).
Glycine <=> L-Serine. 5,10-Methylenetetrahydrofolate + Glycine + H2O <=> Tetrahydrofolate + L-Serine (R00945, EC 2.1.2.1). Catalysed by glycine hydroxymethyltransferase: glyA (BAPKO_0634).

Name of this pathway: Biosynthesis of amino acids - Borrelia afzelii (FLI)
KEGG pathway baf01230
Class: Pathway map

Modules complete in this genome
Glycolysis, core module involving three-carbon compounds (M00002)
PRPP biosynthesis, ribose-5P => PRPP (M00005)
